Pathway: Ascorbate and aldarate metabolism - Brucella suis bv. 2 Bs364CITA
KEGG pathway bsuc00053
Organism: Brucella suis bv. 2 Bs364CITA (Prokaryotes > Bacteria > Alphaproteobacteria > Brucella)
Projected from a reference pathway through KEGG orthologs, so not all of it need apply to this organism.
Class: Metabolism > Carbohydrate metabolism

Reactions:
- UDP-glucose => UDP-glucuronate. UDP-glucose + H2O + 2 NAD+ <=> UDP-glucuronate + 2 NADH + 2 H+ (R00286, EC 1.1.1.22). Catalysed by UDPglucose 6-dehydrogenase: BSSP2_II0504.
- D-Glucuronolactone <=> D-Glucarate. D-Glucuronolactone + NAD+ + 2 H2O <=> D-Glucarate + NADH + H+ (R02957, EC 1.2.1.3). Catalysed by aldehyde dehydrogenase (NAD+): BSSP2_II0623, BSSP2_II0978.
- 2,5-Dioxopentanoate <=> 2-Oxoglutarate. 2,5-Dioxopentanoate + NADP+ + H2O <=> 2-Oxoglutarate + NADPH + H+ (R00264, EC 1.2.1.3). Catalysed by aldehyde dehydrogenase (NAD+): BSSP2_II0623, BSSP2_II0978.
